SRR9275034.asm1 (Gibbons-Lab/2021_microbiome_course_data): Amino acids and related molecules
Organism: an organism or community that the file does not name
13 reactions and 9 genes.
The model file names no subsystems; reactions are grouped by the subsystem or pathway that their identifiers have in BiGG, VMH, KEGG or MetaCyc, so a group may be only a fragment of its pathway.

reaction | equation | compartment | EC | gene rule | PMID
ACODA_1: Acetylornithine deacetylase | N2-Acetyl-L-ornithine + H2O => Acetate + L Ornithine | cytosol | 3.5.1.14, 3.5.1.16 | k141_35_89 | -
OCBT_1: Ornithine carbamoyltransferase | Carbamoyl phosphate + L Ornithine <=> L-Citrulline + H+ + Phosphate | cytosol | 2.1.3.3 | k141_52_51 | -
ORNTAC_1: Ornithine transacetylase | N2-Acetyl-L-ornithine + L-Glutamate <=> N-Acetyl-L-glutamate + L Ornithine | cytosol | 2.3.1.35 | k141_52_48 | -
DHAD3: Dihydroxy acid dehydratase  2 3 dihydroxy 3 methylpentanoate | (R)-2,3-Dihydroxy-3-methylpentanoate => R 2 Oxo 3 methylpentanoate + H2O | cytosol | - | k141_49_88 | -
ILEDHr: Isoleucine dehydrogenase | H2O + L-Isoleucine + NAD+ <=> R 2 Oxo 3 methylpentanoate + H+ + NADH + Ammonium | cytosol | 1.4.1.20, 1.4.1.9 | - | -
IG3PS_1: Imidazole glycerol 3 phosphate synthase | L-Glutamine + 5-[(5-phospho-1-deoxyribulos-1-ylamino)methylideneamino]-1-(5-phosphoribosyl)imidazole-4-carboxamide => 5-Amino-1-(5-Phospho-D-ribosyl)imidazole-4-carboxamide + D-erythro-1-(Imidazol-4-yl)glycerol 3-phosphate + L-Glutamate + H+ | cytosol | 2.4.2.-, 4.1.3.- | k141_43_137 or (k141_40_75 and k141_43_137) | -
IGPDH_1: Imidazoleglycerol phosphate dehydratase | D-erythro-1-(Imidazol-4-yl)glycerol 3-phosphate => H2O + 3-(Imidazol-4-yl)-2-oxopropyl phosphate | cytosol | 4.2.1.19 | k141_40_73 | -
METSR_R1: L methionine R oxide reductase  trdrd | L methionine R oxide + Reduced thioredoxin => H2O + L-Methionine + Oxidized thioredoxin | cytosol | - | - | -
METSR_S1: L methionine S oxide reductase  trdrd | L Methionine S oxide + Reduced thioredoxin => H2O + L-Methionine + Oxidized thioredoxin | cytosol | 1.8.4.13, 1.8.4.14 | - | -
PRAMPC_1: Phosphoribosyl AMP cyclohydrolase | H2O + 1-(5-Phosphoribosyl)-AMP => 1-(5-Phosphoribosyl)-5-[(5-phosphoribosylamino)methylideneamino]imidazole-4-carboxamide | cytosol | 3.5.4.19 | k141_43_138 | -
SALADC2: Sulfinoalanine decarboxylase | L-Cysteate + H+ => CO2 + Taurine | cytosol | 4.1.1.15, 4.1.1.29 | - | -
SHSL3: O succinylhomoserine lyase  methanethiol | Methanethiol + O-Succinyl-L-homoserine => H+ + L-Methionine + Succinate | cytosol | 4.2.99.9 | k141_34_119 | -
TRPAS1: Tryptophanase  L cysteine | L-Cysteine + H2O => Hydrogen sulfide + Ammonium + Pyruvate | cytosol | 4.4.1.1, 4.4.1.28, 4.4.1.8 | k141_34_119 | -

Genes: k141_35_89, k141_49_88, k141_43_137, k141_40_75, k141_40_73, k141_52_51, k141_52_48, k141_43_138, k141_34_119